One subsystem of Model Exported from COBRA Toolbox (emilpaulitz/PCM), a genome-scale metabolic model of an organism or community that the file does not name: 11 reactions and 2 genes.

- 2 H+, proton + Chorismate → Isochorismate in the chloroplast. chorismate hydroxymutase, encoded by ATBur_0_1G27400.
- Isochorismate → 2 H+, proton + Chorismate in the chloroplast. chorismate hydroxymutase (reversible), encoded by ATBur_0_1G27400.
- 2 H+, proton + Chorismate → Isochorismate in the chloroplast. chorismate hydroxymutase, encoded by ATBur_0_1G66810.
- Isochorismate → 2 H+, proton + Chorismate in the chloroplast. chorismate hydroxymutase (reversible), encoded by ATBur_0_1G66810.
- Adenosine 5-triphosphate + 3 H+, proton + 2-Succinylbenzoate + CoA → Adenosine 5-monophosphate + Diphosphate, Pyrophosphate + 2-Succinylbenzoyl-CoA in the chloroplast. O-succinylbenzoate:CoA ligase (AMP-forming), no gene assigned. Imported from aragem model, gpr from Uniprot
- 2-Succinylbenzoyl-CoA → H2O, water + 1,4-Dihydroxy-2-naphthoyl-CoA in the chloroplast. 4-(2-carboxyphenyl)-4-oxobutanoyl-CoA dehydratase (cyclizing), no gene assigned. Evidence and GPR from Uniprot or BRENDA
- H2O, water + 1,4-Dihydroxy-2-naphthoyl-CoA → 4 H+, proton + 1,4-Dihydroxy-2-naphthoate + CoA in the chloroplast. 1,4-dihydroxy-2-naphthoyl-CoA hydrolase, no gene assigned.
- 4 H+, proton + 1,4-Dihydroxy-2-naphthoate + CoA → H2O, water + 1,4-Dihydroxy-2-naphthoyl-CoA in the chloroplast. 1,4-dihydroxy-2-naphthoyl-CoA hydrolase (reversible), no gene assigned.
- alpha-Ketoglutarate, 2-Oxoglutarate + 2 H+, proton + Isochorismate → 2-Succinyl-5-enolpyruvyl-6-hydroxy-3-cyclohexene-1-carboxylate + CO2, carbon dioxide in the chloroplast. 2-succinyl-5-enolpyruvyl-6-hydroxy-3-cyclohexene-1-carboxylate synthase, no gene assigned. Imported from aragem model, gpr from Uniprot
- 2-Succinyl-5-enolpyruvyl-6-hydroxy-3-cyclohexene-1-carboxylate → Pyruvate + H+, proton + (1R,6R)-6-Hydroxy-2-succinylcyclohexa-2,4-diene-1-carboxylate in the chloroplast. 2-succinyl-6-hydroxy-2,4-cyclohexadiene-1-carboxylate synthase, no gene assigned. Imported from aragem model, gpr from Uniprot
- (1R,6R)-6-Hydroxy-2-succinylcyclohexa-2,4-diene-1-carboxylate → H2O, water + 2-Succinylbenzoate in the chloroplast. (1R,6R)-6-hydroxy-2-succinylcyclohexa-2,4-diene-1-carboxylate hydrolyase (2-succinylbenzoate-forming), no gene assigned. Imported from aragem model, gpr from Uniprot

Subsystem: MetaCyc:2-carboxy-1,4-naphthoquinol biosynthesis